One subsystem of AGORA2 Acinetobacter baumannii AB 909 01 7, a genome-scale metabolic model of Acinetobacter baumannii AB 909 01 7, version 2.01: 8 reactions and 10 genes.

- Menaquinol 8 + Phosphoadenosine phosphosulfate -> 2 proton + Menaquinone 8 + adenosine 3,5-bismonophosphate(4-) + Sulfite in the cytosol. Adenosine phosphosulfate reductase (Menaquinol) (EC 1.8.4.8), encoded by 1221269.3.3222_12.peg.
- AMP + Flavin adenine dinucleotide oxidized + 2 proton + Sulfite <-> 5-adenylyl sulfate(2-) + Flavin adenine dinucleotide reduced in the cytosol. AMP,sulfite:(FAD) oxidoreductase (EC 1.8.99.2), encoded by B765_RS0101585 and B765_RS0101580.
- 5 proton + 3 Nicotinamide adenine dinucleotide phosphate - reduced + Sulfite -> 3 Water + Hydrogen sulfide + 3 Nicotinamide adenine dinucleotide phosphate in the cytosol. sulfite reductase (NADPH2) (EC 1.8.1.2), encoded by 1221269.3.2520_14.peg.
- ATP + GTP + Water + sulfate -> 5-adenylyl sulfate(2-) + GDP + hydrogenphosphate + Diphosphate in the cytosol. Sulfate adenyltransferase (EC 2.7.7.4), encoded by B765_RS0109675 and B765_RS0109680.
- 2-Oxoglutarate + O2 + Taurine -> Aminoacetaldehyde + Carbon dioxide + proton + Sulfite + Succinate in the cytosol. Taurine dioxygenase (EC 1.14.11.17), encoded by B765_RS0117045.
- Reduced FMN + O2 + Taurine -> Aminoacetaldehyde + FMN + Water + proton + Sulfite in the cytosol. FMN-dependent monooxygenase taurine, encoded by B765_RS0116620.
- Water + Phosphoadenosine phosphosulfate + Reduced thioredoxin -> AMP + 2 proton + hydrogenphosphate + Sulfite + Oxidized thioredoxin in the cytosol. AMP,sulfite:thioredoxin-disulfide oxidoreductase(adenosine-5-phosphosulfate-forming) (EC 1.8.4.10), encoded by B765_RS0116575 and B765_RS0116575.
- proton + Nicotinamide adenine dinucleotide phosphate - reduced + Oxidized thioredoxin <-> Nicotinamide adenine dinucleotide phosphate + Reduced thioredoxin in the cytosol. Thioredoxin reductase (EC 1.8.1.9), encoded by B765_RS0105905.

Subsystem: Sulfur metabolism